525309.3 (emmamglass/ProbioticsAndWomensHealth): Fructose and mannose metabolism
Organism: Limosilactobacillus antri DSM 16041
6 reactions and 7 genes.
The model file names no subsystems; reactions are grouped by the subsystem or pathway that their identifiers have in BiGG, VMH, KEGG or MetaCyc, so a group may be only a fragment of its pathway.
Identifiers like marf:CJ739_2575 are KEGG genes, often of other species, which seem to stand in for this genome's matching genes.

1. beta-D-Fructan fructohydrolase (rxn15088_c), EC 3.2.1.80
   Levan + H2O <-> D-Fructose  (cytosol)
   Genes: marf:CJ739_2575

2. ATP:D-fructose 6-phosphotransferase (rxn32658_c), EC 2.7.1.1, 2.7.1.4
   ATP + D-Fructose <-> ADP + H+ + 6-O-phosphonato-beta-D-fructofuranose  (cytosol)
   Genes: lfe:LAF_1685 or lfr:LC40_1068

3. alpha-D-Glucose aldose-ketose-isomerase (rxn32387_c), EC 5.3.1.5
   ALPHA-D-GLUCOSE <-> D-Fructose  (cytosol)
   Genes: lfe:LAF_0402

4. D-Glucitol:NAD+ 2-oxidoreductase (rxn00634_c), EC 1.1.1.124, 1.1.1.138, 1.1.1.14
   NAD + Sorbitol <-> NADH + H+ + D-Fructose  (cytosol)
   Genes: lko:ABN16_04195

5. D-Fructose 1-phosphate D-glyceraldehyde-3-phosphate-lyase (rxn38459_c), EC 4.1.2.13
   D-fructose-1-phosphate <-> D-Glyceraldehyde + Glycerone-phosphate  (cytosol)
   Genes: lre:Lreu_0238

6. Protein-N(pai)-phosphohistidine:sugar N(pai)-phosphotransferase (rxn06224_c), EC 2.7.1.69
   D-Mannitol + Protein N-pros-phosphohistidine <-> 1-O-phosphonato-D-mannitol + Protein histidine  (cytosol)
   Genes: dat:HRM2_08670